De Novo Triacylglycerol Biosynthesis TG(21:0/21:0/12:0) (SMP0101073, PW102113)

Organism: Mus musculus
Category: Metabolite Pathway / Metabolic
Propagated by homology from SMP0026370

Description
A triglyceride (TG, triacylglycerol, TAG, or triacylglyceride) is an ester derived from glycerol and three fatty acids. Triglycerides are the main constituents of body fat in humans and other animals, as well as vegetable fat. They are also present in the blood to enable the bidirectional transference of adipose fat and blood glucose from the liver, and are a major component of human skin oils (Wikipedia). De novo biosynthesis of triglycerides is also known as the phosphatidic acid pathway, and it is mainly associated with the liver and adipose tissue. All membrane-localized enzymes are coloured dark green in the image. First, dihydroxyacetone phosphate (or glycerone phosphate) from glycolysis is used by the cytosolic enzyme glycerol-3-phosphate dehydrogenase [NAD(+)] to synthesize sn-glycerol 3-phosphate. Second, the mitochondrial outer membrane enzyme glycerol-3-phosphate acyltransferase esterifies an acyl-group to the sn-1 position of sn-glycerol 3-phosphate to form 1-acyl-sn-glycerol 3-phosphate (lysophosphatidic acid or LPA). The next three steps are localized to the endoplasmic reticulum membrane. The enzyme 1-acyl-sn-glycerol-3-phosphate acyltransferase converts LPA into phosphatidic acid (1,2-diacyl-sn-glycerol 3-phosphate) by esterifying an acyl-group to the sn-2 position of the glycerol backbone. Next, magnesium-dependent phosphatidate phosphatase catalyzes the conversion of phosphatidic acid into diacylglycerol. Last, the enzyme diacylglycerol O-acyltransferase synthesizes triacylglycerol from diacylglycerol and a fatty acyl-CoA.

Steps
1. NADH + Dihydroxyacetone phosphate + Hydrogen Ion => NAD + Glycerol 3-phosphate; catalysed by Glycerol-3-phosphate dehydrogenase [NAD(+)], cytoplasmic (Gpd1)
2. Heneicosanoyl-CoA + Glycerol 3-phosphate => Coenzyme A + LPA(21:0/0:0); catalysed by Glycerol-3-phosphate acyltransferase 1, mitochondrial (Gpam)
3. Transport: LPA(21:0/0:0) [Mitochondrial Outer Membrane] => LPA(21:0/0:0) [Endoplasmic Reticulum Membrane]
4. Heneicosanoyl-CoA + LPA(21:0/0:0) => Coenzyme A + PA(21:0/21:0); catalysed by 1-acyl-sn-glycerol-3-phosphate acyltransferase beta (Agpat2)
5. Water + PA(21:0/21:0) => Phosphate + DG(21:0/21:0/0:0); catalysed by Phosphatidate phosphatase LPIN1 (Lpin1)
6. Lauroyl-CoA + DG(21:0/21:0/0:0) => Coenzyme A + TG(21:0/21:0/12:0); catalysed by Diacylglycerol O-acyltransferase 1 (Dgat1)

Linked pathways
Glycolysis via Dihydroxyacetone phosphate

Proteins
Diacylglycerol O-acyltransferase 1 (Dgat1, Q9Z2A7); Glycerol-3-phosphate acyltransferase 1, mitochondrial (Gpam, Q61586); Phosphatidate phosphatase LPIN1 (Lpin1, Q91ZP3); 1-acyl-sn-glycerol-3-phosphate acyltransferase beta (Agpat2, Q8K3K7); Glycerol-3-phosphate dehydrogenase [NAD(+)], cytoplasmic (Gpd1, P13707)

Metabolites
Coenzyme A; DG(21:0/21:0/0:0); Dihydroxyacetone phosphate; Glycerol 3-phosphate; Heneicosanoyl-CoA; Hydrogen Ion; LPA(21:0/0:0); Lauroyl-CoA; NAD; NADH; PA(21:0/21:0); Phosphate; TG(21:0/21:0/12:0); Water

References
PMID 8944226, PMID 3027100, PMID 3755721, PMID 3015943, PMID 11792863, PMID 11138012, PMID 16141072